One subsystem of Model Exported from COBRA Toolbox (hongzhonglu/yeast_GEM_multi_omics_analysis), a genome-scale metabolic model of Saccharomyces cerevisiae S288C: 5 reactions and 5 genes.

reaction | equation | compartment | EC | gene rule | PMID
acetaldehyde condensation | 2 acetaldehyde → (R)-acetoin | cytoplasm | - | PDC6 or PDC1 or PDC5 | -
(R)-Acetoin:NAD+ oxidoreductase | H+ + NADH + diacetyl → (R)-acetoin + NAD | cytoplasm | - | BDH2 | -
Probable diacetyl reductase [(R)-acetoin forming] 2 (EC 1.1.1.303) | NAD + (R)-acetoin ⇌ H+ + diacetyl + NADH | cytoplasm | - | BDH2 | -
Acetoacetate:CoA ligase (AMP-forming) | ATP + coenzyme A + acetoacetate → acetoacetyl-CoA + AMP + diphosphate | cytoplasm | - | - | -
meso-2,3-butanediol dehydrogenase | NAD + meso-2,3-butanediol ⇌ H+ + NADH + acetoin | cytoplasm | - | BDH2 or BDH1 | -

Subsystem: Butanoate metabolism